AGORA 1.03 Bradyrhizobium japonicum USDA 6: Naphthalene degradation
Organism: Bradyrhizobium japonicum USDA 6
4 reactions and 4 genes.

- 4-Hydroxymethylsalicylate + 2 proton + Nicotinamide adenine dinucleotide - reduced + O2 <=> 4-Hydroxymethylcatechol + carbon dioxide + Water + Nicotinamide adenine dinucleotide in the cytosol. salicylate,NADH:oxygen oxidoreductase, encoded by g.23376.CDS.4139 or g.23376.CDS.599 or g.23376.CDS.7625.
- 2 proton + m-Cresotic acid + Nicotinamide adenine dinucleotide - reduced + O2 => 4-Methylcatechol + carbon dioxide + Water + Nicotinamide adenine dinucleotide in the cytosol. salicylate,NADH:oxygen oxidoreductase, encoded by g.23376.CDS.4139 or g.23376.CDS.7625 or g.23376.CDS.599.
- Naphthyl-2-methyl-succinic acid + Succinyl-CoA <=> Naphthyl-2-methyl-succinyl-CoA + Succinate in the cytosol. Acetyl-CoA:acetoacetyl-CoA transferase, alpha subunit (EC 2.8.3.8), encoded by g.23376.CDS.2918 and unknown gene.
- 3-Methylsalicylate + 2 proton + Nicotinamide adenine dinucleotide - reduced + O2 => 3-Methylcatechol + carbon dioxide + Water + Nicotinamide adenine dinucleotide in the cytosol. salicylate,NADH:oxygen oxidoreductase, encoded by g.23376.CDS.599 or g.23376.CDS.7625 or g.23376.CDS.4139.

Genes: g.23376.CDS.4139, g.23376.CDS.599, g.23376.CDS.7625, g.23376.CDS.2918